Cardiolipin Biosynthesis CL(i-14:0/i-13:0/i-24:0/i-12:0) (SMP0062280, PW063232)

Organism: Homo sapiens
Category: Disease

Summary:
Cardiolipin (CL) is an important component of the inner mitochondrial membrane where it constitutes about 20% of the total lipid composition. It is essential for the optimal function of numerous enzymes that are involved in mitochondrial energy metabolism. (Wikipedia) Cardiolipin biosynthesis occurs mainly in the mitochondria, but there also exists an alternative synthesis route for CDP-diacylglycerol that takes place in the endoplasmic reticulum. This second route may supplement this pathway. All membrane-localized enzymes are coloured dark green in the image. First, dihydroxyacetone phosphate (or glycerone phosphate) from glycolysis is used by the cytosolic enzyme glycerol-3-phosphate dehydrogenase [NAD(+)] to synthesize sn-glycerol 3-phosphate. Second, the mitochondrial outer membrane enzyme glycerol-3-phosphate acyltransferase esterifies an acyl-group to the sn-1 position of sn-glycerol 3-phosphate to form 1-acyl-sn-glycerol 3-phosphate (lysophosphatidic acid or LPA). Third, the enzyme 1-acyl-sn-glycerol-3-phosphate acyltransferase converts LPA into phosphatidic acid (PA or 1,2-diacyl-sn-glycerol 3-phosphate) by esterifying an acyl-group to the sn-2 position of the glycerol backbone. PA is then transferred to the inner mitochondrial membrane to continue cardiolipin synthesis. Fourth, magnesium-dependent phosphatidate cytidylyltransferase catalyzes the conversion of PA into CDP-diacylglycerol. Fifth, CDP-diacylglycerol--glycerol-3-phosphate 3-phosphatidyltransferase synthesizes phosphatidylglycerophosphate (PGP). Sixth, phosphatidylglycerophosphatase and protein-tyrosine phosphatase dephosphorylates PGP to form phosphatidylglycerol (PG). Last, cardiolipin synthase catalyzes the synthesis of cardiolipin by transferring a phosphatidyl group from a second CDP-diacylglycerol to PG. It requires a divalent metal cation cofactor. Newly synthesized cardiolipins undergo remodeling, a process carried out by the enzyme tafazzin. A mutated tafazzin gene disrupts this post-synthetic remodeling and causes Barth syndrome (BTHS), an X-linked human disease (PMID: 16973164). BTHS patients seem to lack acyl specificity and consequently, many potential cardiolipin species can exist (PMID: 16226238).

Reactions and transport:
1. NADH + Dihydroxyacetone phosphate + Hydrogen Ion => NAD + Glycerol 3-phosphate; catalysed by Glycerol-3-phosphate dehydrogenase [NAD(+)], cytoplasmic (GPD1)
2. Isotetradecanoyl-CoA + Glycerol 3-phosphate => Coenzyme A + LPA(i-14:0/0:0); catalysed by Glycerol-3-phosphate acyltransferase 1, mitochondrial (GPAM)
3. LPA(i-14:0/0:0) + Isotridecanoyl-CoA => PA(i-14:0/i-13:0) + Coenzyme A; catalysed by 1-acyl-sn-glycerol-3-phosphate acyltransferase epsilon (AGPAT5)
4. PA(i-14:0/i-13:0) + Cytidine triphosphate => CDP-DG(i-14:0/i-13:0) + Pyrophosphate; catalysed by Phosphatidate cytidylyltransferase 2 (CDS2); EC 2.7.7.41
5. CDP-DG(i-14:0/i-13:0) + Glycerol 3-phosphate => Cytidine monophosphate + PGP(i-14:0/i-13:0); catalysed by CDP-diacylglycerol--glycerol-3-phosphate 3-phosphatidyltransferase, mitochondrial (PGS1); EC 2.7.8.5
6. Water + PGP(i-14:0/i-13:0) => PG(i-14:0/i-13:0) + Phosphate; catalysed by Phosphatidylglycerophosphatase and protein-tyrosine phosphatase 1 (PTPMT1)
7. PG(i-14:0/i-13:0) + CDP-DG(i-24:0/i-12:0) => Cytidine monophosphate + CL(i-14:0/i-13:0/i-24:0/i-12:0); catalysed by Cardiolipin synthase (CRLS1)

Linked pathways:
Glycolysis via Dihydroxyacetone phosphate

Proteins:
Phosphatidate cytidylyltransferase 2 (CDS2, O95674); Cardiolipin synthase (CRLS1, Q9UJA2); CDP-diacylglycerol--glycerol-3-phosphate 3-phosphatidyltransferase, mitochondrial (PGS1, Q32NB8); Glycerol-3-phosphate acyltransferase 1, mitochondrial (GPAM, Q9HCL2); Glycerol-3-phosphate dehydrogenase [NAD(+)], cytoplasmic (GPD1, P21695); Phosphatidylglycerophosphatase and protein-tyrosine phosphatase 1 (PTPMT1, Q8WUK0); 1-acyl-sn-glycerol-3-phosphate acyltransferase epsilon (AGPAT5, Q9NUQ2)

Metabolites:
CDP-DG(i-14:0/i-13:0); CDP-DG(i-24:0/i-12:0); CL(i-14:0/i-13:0/i-24:0/i-12:0); Coenzyme A; Cytidine monophosphate; Cytidine triphosphate; Dihydroxyacetone phosphate; Glycerol 3-phosphate; Hydrogen Ion; Isotetradecanoyl-CoA; Isotridecanoyl-CoA; LPA(i-14:0/0:0); NAD; NADH; PA(i-14:0/i-13:0); PG(i-14:0/i-13:0); PGP(i-14:0/i-13:0); Phosphate; Pyrophosphate; Water

References:
PMID 16678169, PMID 21173190, PMID 22409430, PMID 18238778, PMID 16460752, PMID 24549054, PMID 7772607, PMID 14702039, PMID 17974005